gondoate biosynthesis (anaerobic) in Roseibium suaedae
Subsystem of Roseibium_suaedae (AuReMe/HoloInteract), a genome-scale metabolic model of Roseibium suaedae. It holds 4 reactions and 9 genes.

1. beta-ketoacyl-ACP synthase II
   an oleoyl-[acp] + a malonyl-[acp] + H+ → an (11Z)-3-oxo-icos-11-enoyl-[acp] + a soluble [acyl-carrier protein] + CO2  (cytosol)
   Genes: (BUA94_RS16965) or (BUA94_RS15925) or (BUA94_RS09350) or (BUA94_RS22360)

2. 3-oxoacyl-[acyl-carrier-protein] reductase
   an (11Z)-3-oxo-icos-11-enoyl-[acp] + NADPH + H+ → a (3R,11Z)-3-hydroxy-icos-11-enoyl-[acp] + NADP+  (cytosol)
   Genes: BUA94_RS15935

3. 3-hydroxyacyl-ACP dehydratase FabZ
   a (3R,11Z)-3-hydroxy-icos-11-enoyl-[acp] → a (2E,11Z)-icosa-2,11-dienoyl-[acp] + H2O  (cytosol)
   Genes: (BUA94_RS16960) or (BUA94_RS21800)

4. enoyl-[acyl-carrier-protein] reductase (NADH)
   a (2E,11Z)-icosa-2,11-dienoyl-[acp] + NADH + H+ → a gondoyl-[acp] + NAD+  (cytosol)
   Genes: (BUA94_RS03695) or (BUA94_RS16970)

Genes: BUA94_RS16965, BUA94_RS15925, BUA94_RS09350, BUA94_RS22360, BUA94_RS15935, BUA94_RS16960, BUA94_RS21800, BUA94_RS03695, BUA94_RS16970